One subsystem of Prokaryote_Universal (emmamglass/reconstructor), a genome-scale metabolic model of an organism or community that the file does not name: 5 reactions.
The model file names no subsystems; reactions are grouped by the subsystem or pathway that their identifiers have in BiGG, VMH, KEGG or MetaCyc, so a group may be only a fragment of its pathway.

reaction | equation | compartment | EC | gene rule | PMID
Bidirectional Hydrogenase | H2 + Oxidized-ferredoxins <-> 2 H+ + Reduced-ferredoxins | cytosol | 1.12.7.2 | - | -
Bidirectional Hydrogenase | H2 + Oxidized-ferredoxins <-> 2 H+ + Reduced-ferredoxins | cytosol | 1.12.7.2 | - | -
H2 oxidizing hydrogenase | H2 + Oxidized-ferredoxins <-> 2 H+ + Reduced-ferredoxins | cytosol | 1.12.7.2 | - | -
H2 oxidizing hydrogenase | H2 + Oxidized-ferredoxins <-> 2 H+ + Reduced-ferredoxins | cytosol | 1.12.7.2 | - | -
rxn45849_c | H2 + 2 Oxidized-ferredoxins <-> 2 H+ + 2 Reduced-ferredoxins | cytosol | 1.12.7.2 | - | -

Subsystem: L-glutamate degradation VII (to butanoate)